Selenoamino acid metabolism in an organism or community that the file does not name
Subsystem of pkno (Chenmengpin/computational-biology), a genome-scale metabolic model of an organism or community that the file does not name. It holds 3 reactions and 1 gene.

1. Selenocysteine lyase
   Selenocysteine + Pyridoxine5-phosphate -> L-Alanine + H+ + Pyridoxal5-phosphate + Selenide  (cytosol)

2. Selenophosphate synthase, EC 2.7.9.3
   ATP + H2O + Selenide -> AMP + Phosphate + Selenophosphate  (cytosol)
   Genes: PKNH_0708400

3. Selenocysteine lyase 4.4.1.16
   Selenocysteine + Nicotinamideadeninedinucleotidephosphate-reduced -> L-Alanine + Nicotinamideadeninedinucleotidephosphate + Selenide  (cytosol)